AGORA2 Staphylococcus aureus M1064: Glycolysis/gluconeogenesis
Organism: Staphylococcus aureus M1064
33 reactions and 32 genes.

reaction | equation | compartment | EC | gene rule | PMID
6-phospho-beta-glucosidase | H2O + Salicin 6-phosphate => 2-(Hydroxymethyl)phenol + D-Glucose 6-phosphate | cytosol | 3.2.1.86 | U5K_RS07565 | -
alpha-D-Glucose 6-phosphate ketol-isomerase | D-Glucose 6-phosphate <=> beta-D-glucose 6-phosphate | cytosol | 5.3.1.9 | U5K_RS11120 | -
beta-D-Glucose 6-phosphate ketol-isomerase | beta-D-glucose 6-phosphate <=> D-Fructose 6-phosphate | cytosol | 5.3.1.9 | U5K_RS11120 | -
Phosphofructokinase | ATP + D-Fructose 6-phosphate => ADP + D-Fructose 1,6-bisphosphate + H+ | cytosol | 2.7.1.11 | 1158465.3.2315_22.peg | -
Fructose-Bisphosphate Aldolase | D-Fructose 1,6-bisphosphate <=> Dihydroxyacetone phosphate + Glyceraldehyde 3-phosphate | cytosol | 4.1.2.13 | 1158465.3.2735_5.peg or 1158465.3.448_4.peg | -
Triose-Phosphate Isomerase | Dihydroxyacetone phosphate <=> Glyceraldehyde 3-phosphate | cytosol | 5.3.1.1 | 1158465.3.1314_45.peg | -
Glyceraldehyde-3-Phosphate Dehydrogenase | Glyceraldehyde 3-phosphate + NAD+ + phosphate <=> 3-Phospho-D-glyceroyl phosphate + H+ + NADH | cytosol | 1.2.1.12, 1.2.1.59 | - | -
Acylphosphatase | 3-Phospho-D-glyceroyl phosphate + H2O => 3-Phospho-D-glycerate + H+ + phosphate | cytosol | 3.6.1.7 | U5K_RS13910 | -
Phosphoglycerate Kinase | 3-Phospho-D-glycerate + ATP <=> 3-Phospho-D-glyceroyl phosphate + ADP | cytosol | 2.7.2.3 | 1158465.3.1313_30.peg | -
D-Glyceraldehyde-3-phosphate:NADP+ oxidoreductase(phosphorylating) | Glyceraldehyde 3-phosphate + NADP+ + phosphate <=> 3-Phospho-D-glyceroyl phosphate + H+ + NADPH | cytosol | 1.2.1.13, 1.2.1.59 | 1158465.3.2540_12.peg | -
Phosphoglycerate Mutase | D-Glycerate 2-phosphate <=> 3-Phospho-D-glycerate | cytosol | 5.4.2.1, 5.4.2.11, 5.4.2.12 | 1158465.3.1315_34.peg or 1158465.3.259_33.peg | -
Fructose-Bisphosphatase | D-Fructose 1,6-bisphosphate + H2O => D-Fructose 6-phosphate + phosphate | cytosol | 3.1.3.11 | 1158465.3.359_9.peg | -
Glucose-6-Phosphate Isomerase | D-Glucose 6-phosphate <=> D-Fructose 6-phosphate | cytosol | 5.3.1.9 | 1158465.3.1432_27.peg | -
Phosphoglucomutase | D-Glucose 1-phosphate <=> D-Glucose 6-phosphate | cytosol | 5.4.2.2, 5.4.2.5, 5.4.2.8 | - | -
Salicin 6 phosphate glucohydrolase | H2O + Salicin 6-phosphate => 2-(Hydroxymethyl)phenol + beta-D-glucose 6-phosphate | cytosol | 3.2.1.86 | U5K_RS07565 | -
Arbutin 6-phosphate glucohydrolase | Arbutin 6-phosphate + H2O => D-Glucose 6-phosphate + Hydroquinone | cytosol | 3.2.1.86 | U5K_RS07565 | -
Arbutin 6-phosphate glucohydrolase | Arbutin 6-phosphate + H2O => beta-D-glucose 6-phosphate + Hydroquinone | cytosol | 3.2.1.86 | U5K_RS07565 | -
alcohol dehydrogenase (ethanol) | Ethanol + NAD+ <=> Acetaldehyde + H+ + NADH | cytosol | 1.1.1.1, 1.1.1.71 | U5K_RS09585 or U5K_RS06985 | -
Aldehyde Dehydrogenase (Acetaldehyde, NAD) | Acetaldehyde + H2O + NAD+ => Acetate + 2 H+ + NADH | cytosol | 1.2.1.3, 1.2.1.5 | U5K_RS17140 or U5K_RS18175 | -
Acetyl Coenzyme A Synthetase | Acetate + ATP + CoA => Acetyl-CoA + AMP + Diphosphate | cytosol | 6.2.1.1 | U5K_RS15945 | -
pyruvate dehydrogenase (dihydrolipoamide) reversible | S-Acetyldihydrolipoamide + CoA <=> Acetyl-CoA + dihydrolipoamide | cytosol | 2.3.1.12 | U5K_RS11820 | -
pyruvate dehydrogenase (dihydrolipoamide dehydrogenase) | dihydrolipoamide + NAD+ => H+ + lipoamide + NADH | cytosol | 1.8.1.4 | U5K_RS14855 or U5K_RS11825 or U5K_RS09470 | -
Thiamin diphosphate carboxylase | Acetaldehyde + Thiamine diphosphate <=> Hydroxy ethyl Thiamin diphosphate | cytosol | - | U5K_RS07180 | -
aldehyde dehydrogenase D glyceraldehyde NAD | D-Glyceraldehyde + H2O + NAD+ => D-glycerate + 2 H+ + NADH | cytosol | - | U5K_RS17140 or U5K_RS18175 | -
6-phospho-beta-glucosidase | 6-Phospho-beta-D-glucosyl-(1,4)-D-glucose + H2O => D-Glucose 6-phosphate + D-glucose | cytosol | 3.2.1.86 | U5K_RS07565 | -
aldose 1-epimerase (glucose), reversible | beta D-glucose <=> D-glucose | cytosol | 5.1.3.3 | U5K_RS04275 | -
Hexokinase (D-Glucose:ATP) | ATP + D-glucose => ADP + D-Glucose 6-phosphate + H+ | cytosol | 2.7.1.1, 2.7.1.2 | U5K_RS15000 | -
Enolase | D-Glycerate 2-phosphate <=> H2O + Phosphoenolpyruvate | cytosol | 4.2.1.11 | 1158465.3.1316_3.peg | -
Pyruvate Kinase | ADP + H+ + Phosphoenolpyruvate => ATP + Pyruvate | cytosol | 2.7.1.40 | 1158465.3.2314_36.peg | -
L-Lactate Dehydrogenase | L-lactate + NAD+ <=> H+ + NADH + Pyruvate | cytosol | 1.1.1.27 | U5K_RS05720 or U5K_RS07430 | -
fructose-1-phosphate kinase | ATP + D-Fructose 1-phosphate => ADP + D-Fructose 1,6-bisphosphate + H+ | cytosol | 2.7.1.56 | U5K_RS10065 and U5K_RS03495 | -
ATPD-glucose 6-phosphotransferase | ATP + beta D-glucose => ADP + beta-D-glucose 6-phosphate + H+ | cytosol | 2.7.1.1 | U5K_RS15000 | -
Phosphofructokinase | ATP + D-Tagatose 6-phosphate => ADP + H+ + D-Tagatose 1,6-biphosphate | cytosol | 2.7.1.11 | (U5K_RS10065 and U5K_RS03495) or U5K_RS15750 | -

Genes: U5K_RS07565, U5K_RS15945, U5K_RS13910, U5K_RS09585, U5K_RS06985, U5K_RS17140, U5K_RS18175, 1158465.3.1316_3.peg, 1158465.3.2735_5.peg, 1158465.3.448_4.peg, 1158465.3.359_9.peg, U5K_RS10065, U5K_RS03495, U5K_RS11120, U5K_RS04275, 1158465.3.2540_12.peg, U5K_RS15000, U5K_RS05720, U5K_RS07430, U5K_RS11820, U5K_RS14855, U5K_RS11825, U5K_RS09470, 1158465.3.2315_22.peg, U5K_RS15750, 1158465.3.1432_27.peg, 1158465.3.1313_30.peg, 1158465.3.1315_34.peg, 1158465.3.259_33.peg, 1158465.3.2314_36.peg, U5K_RS07180, 1158465.3.1314_45.peg